1897036.0 (lanl/friendlyNets): Purine metabolism
Organism: Firmicutes bacterium CAG:65_45_313
51 reactions and 39 genes.
The model file names no subsystems; reactions are grouped by the subsystem or pathway that their identifiers have in BiGG, VMH, KEGG or MetaCyc, so a group may be only a fragment of its pathway.

1. XTP pyrophosphohydrolase (rxn01962_c0), EC 3.6.1.-, 3.6.1.19, 3.6.1.66
   XTP + H2O => XMP + PPi + 2 H+  (cytosol)
   Genes: OLA57459.1

2. Xanthosine-5'-phosphate:L-glutamine amido-ligase (AMP-forming) (rxn00917_c0), EC 6.3.5.2
   H2O + ATP + L-Glutamine + XMP => PPi + AMP + L-Glutamate + 3 H+ + GMP  (cytosol)
   Genes: OLA51174.1 or OLA51174.1

3. Guanosine 5'-monophosphate phosphohydrolase (rxn00913_c0), EC 3.1.3.5
   GMP + H2O => Guanosine + Phosphate  (cytosol)
   Genes: OLA49501.1

4. guanosine:phosphate alpha-D-ribosyltransferase (rxn01548_c0), EC 2.4.2.1, 2.4.2.15
   Phosphate + Guanosine <=> Guanine + Ribose 1-phosphate  (cytosol)
   Genes: OLA50607.1

5. GMP:diphosphate 5-phospho-alpha-D-ribosyltransferase (rxn00915_c0), EC 2.4.2.22, 2.4.2.7, 2.4.2.8
   PRPP + Guanine => PPi + H+ + GMP  (cytosol)
   Genes: OLA48937.1

6. ATP:GMP phosphotransferase (rxn00239_c0), EC 2.7.4.8
   ATP + H+ + GMP <=> ADP + GDP  (cytosol)
   Genes: OLA52590.1 or OLA52498.1 or OLA54670.1

7. Deoxyguanosine:orthophosphate ribosyltransferase (rxn01446_c0), EC 2.4.2.1, 2.4.2.4
   Phosphate + Deoxyguanosine <=> Guanine + deoxyribose-1-phosphate  (cytosol)
   Genes: OLA50607.1

8. Deoxyadenosine:orthophosphate ribosyltransferase (rxn01859_c0), EC 2.4.2.1
   Deoxyadenosine + Phosphate <=> Adenine + deoxyribose-1-phosphate  (cytosol)
   Genes: OLA50607.1

9. AMP:diphosphate phospho-D-ribosyltransferase (rxn00139_c0), EC 2.4.2.7, 2.4.2.8
   PRPP + Adenine => PPi + AMP + H+  (cytosol)
   Genes: OLA51391.1

10. Adenosine:phosphate alpha-D-ribosyltransferase (rxn01138_c0), EC 2.4.2.1
   Adenosine + Phosphate <=> Adenine + Ribose 1-phosphate  (cytosol)
   Genes: OLA50607.1

11. inosine:phosphate alpha-D-ribosyltransferase (rxn01358_c0), EC 2.4.2.1, 2.4.2.15
   Phosphate + Inosine <=> Ribose 1-phosphate + HYXN  (cytosol)
   Genes: OLA50607.1

12. IMP:diphosphate phospho-D-ribosyltransferase (rxn00836_c0), EC 2.4.2.8
   PRPP + HYXN => IMP + PPi + H+  (cytosol)
   Genes: OLA48937.1

13. IMP:L-aspartate ligase (GDP-forming) (rxn00838_c0), EC 6.3.4.4
   GTP + L-Aspartate + IMP => Phosphate + GDP + 2 H+ + Adenylosuccinate  (cytosol)
   Genes: OLA52788.1

14. N6-(1,2-dicarboxyethyl)AMP AMP-lyase (fumarate-forming) (rxn00800_c0), EC 4.3.2.2
   Adenylosuccinate <=> AMP + Fumarate  (cytosol)
   Genes: OLA52790.1 or OLA52790.1

15. 1-(5'-Phosphoribosyl)-5-amino-4-(N-succinocarboxamide)-imidazole AMP-lyase (rxn03136_c0), EC 4.3.2.2
   SAICAR <=> H+ + Fumarate + AICAR  (cytosol)
   Genes: OLA52790.1

16. 1-(5'-Phosphoribosyl)-5-amino-4-imidazolecarboxamide:pyrophosphate phosphoribosyltransferase (rxn03039_c0), EC 2.4.2.7
   AICAR + PPi + H+ <=> 5-Amino-4-imidazolecarboxyamide + PRPP  (cytosol)
   Genes: OLA51391.1

17. 5-phosphoribosylamine:diphosphate phospho-alpha-D-ribosyltransferase (glutamate-amidating) (rxn00790_c0), EC 2.4.2.14
   H2O + L-Glutamine + PRPP => 5-Phosphoribosylamine + PPi + L-Glutamate + H+  (cytosol)
   Genes: OLA52789.1 or OLA52791.1

18. 5-Phospho-D-ribosylamine:glycine ligase (ADP-forming) (rxn02895_c0), EC 6.3.4.13
   ATP + Glycine + 5-Phosphoribosylamine => ADP + Phosphate + H+ + GAR  (cytosol)
   Genes: OLA55724.1

19. 10-Formyltetrahydrofolate:5'-phosphoribosylglycinamide formyltransferase (rxn03004_c0), EC 2.1.2.2
   10-Formyltetrahydrofolate + GAR <=> H+ + Tetrahydrofolate + N-Formyl-GAR  (cytosol)
   Genes: OLA55696.1

20. 10-Formyltetrahydrofolate:5'-phosphoribosyl-5-amino-4-imidazolecarboxamide formyltransferase (rxn03137_c0), EC 2.1.2.3
   10-Formyltetrahydrofolate + AICAR <=> Tetrahydrofolate + FAICAR  (cytosol)
   Genes: OLA53821.1

21. IMP 1,2-hydrolase (decyclizing) (rxn00832_c0), EC 2.1.2.3, 3.5.4.10
   H2O + IMP <=> FAICAR  (cytosol)
   Genes: OLA53822.1

22. 5'-Phosphoribosylformylglycinamide:L-glutamine amido-ligase (ADP-forming) (rxn03084_c0), EC 6.3.5.3
   H2O + ATP + L-Glutamine + N-Formyl-GAR => ADP + Phosphate + L-Glutamate + H+ + 5'-Phosphoribosylformylglycinamidine  (cytosol)
   Genes: OLA53538.1 and OLA53538.1

23. 2-(Formamido)-N1-(5-phosphoribosyl)acetamidine cyclo-ligase (ADP-forming) (rxn02937_c0), EC 6.3.3.1
   5'-Phosphoribosylformylglycinamidine + ATP => AIR + ADP + Phosphate + H+  (cytosol)
   Genes: OLA55695.1

24. XMP:pyrophosphate phosphoribosyltransferase (rxn01544_c0), EC 2.4.2.22, 2.4.2.8
   XAN + PRPP => PPi + H+ + XMP  (cytosol)
   Genes: OLA56292.1

25. Xanthosine 5'-phosphate phosphohydrolase (rxn01961_c0), EC 3.1.3.5
   H2O + XMP => Xanthosine + Phosphate  (cytosol)
   Genes: OLA49501.1

26. Xanthosine:orthophosphate ribosyltransferase (rxn01649_c0), EC 2.4.2.-, 2.4.2.1
   Phosphate + Xanthosine <=> XAN + Ribose 1-phosphate  (cytosol)
   Genes: OLA50607.1

27. IMP:NAD+ oxidoreductase (rxn00834_c0), EC 1.1.1.205
   H2O + NAD + IMP <=> NADH + H+ + XMP  (cytosol)
   Genes: OLA53824.1 or OLA51392.1

28. Inosine 5'-monophosphate phosphohydrolase (rxn00831_c0), EC 3.1.3.5, 3.1.3.99
   H2O + IMP => Phosphate + Inosine  (cytosol)
   Genes: OLA49501.1

29. Deoxyinosine:orthophosphate ribosyltransferase (rxn01985_c0), EC 2.4.2.1, 2.4.2.4
   Deoxyinosine + Phosphate <=> HYXN + deoxyribose-1-phosphate  (cytosol)
   Genes: OLA50607.1

30. guanosine-3',5'-bis(diphosphate) 3'-diphosphohydrolase (rxn00242_c0), EC 3.1.7.2
   Guanosine 3',5'-bis(diphosphate) + H2O => GDP + PPi  (cytosol)
   Genes: OLA51390.1

31. Inosine 5'-triphosphate pyrophosphohydrolase (rxn00514_c0), EC 3.6.1.-, 3.6.1.19, 3.6.1.8
   ITP + H2O => PPi + 2 H+ + IMP  (cytosol)
   Genes: OLA57459.1

32. ATP:AMP phosphotransferase (rxn00097_c0), EC 2.7.4.3
   ATP + AMP + H+ <=> 2 ADP  (cytosol)
   Genes: OLA52214.1

33. 2'-Deoxyguanosine 5'-monophosphate phosphohydrolase (rxn01445_c0), EC 3.1.3.5
   dGMP + H2O => Deoxyguanosine + Phosphate  (cytosol)
   Genes: OLA49501.1

34. 2'-Deoxyguanosine 5'-triphosphate:oxydized-thioredoxin 2'-oxidoreductase (rxn05234_c0), EC 1.17.4.2
   GTP + trdrd => H2O + dGTP + trdox  (cytosol)
   Genes: OLA50608.1 or OLA54475.1 or OLA51397.1 or OLA51722.1

35. dGTP:pyruvate 2-O-phosphotransferase (rxn01354_c0), EC 2.7.1.40
   dGTP + Pyruvate <=> dGDP + Phosphoenolpyruvate + H+  (cytosol)
   Genes: OLA54669.1

36. dATP:pyruvate 2-O-phosphotransferase (rxn00840_c0), EC 2.7.1.40
   Pyruvate + dATP <=> Phosphoenolpyruvate + H+ + dADP  (cytosol)
   Genes: OLA54669.1

37. ATP:dAMP phosphotransferase (rxn01127_c0), EC 2.7.4.11, 2.7.4.3
   dAMP + ATP + H+ <=> ADP + dADP  (cytosol)
   Genes: OLA52214.1

38. ATP:(d)GMP phosphotransferase (rxn01509_c0), EC 2.7.4.12, 2.7.4.8
   ATP + H+ + dGMP <=> ADP + dGDP  (cytosol)
   Genes: OLA52590.1 or OLA52498.1

39. P1,P4-bis(5'-adenosyl)-tetraphosphate adenylohydrolase (rxn00133_c0), EC 3.6.1.17, 3.6.1.61
   AppppA + H2O <=> ATP + AMP + H+  (cytosol)
   Genes: OLA53680.1

40. 5-carboxyamino-1-(5-phospho-D-ribosyl)imidazole carboxymutase (rxn05115_c0), EC 5.4.99.18
   5-phosphoribosyl-5-carboxyaminoimidazole <=> 5'-Phosphoribosyl-4-carboxy-5-aminoimidazole  (cytosol)
   Genes: OLA55694.1

41. 1-(5-Phosphoribosyl)-5-amino-4-carboxyimidazole:L-aspartate ligase (ADP-forming) (rxn03147_c0), EC 6.3.2.6
   5'-Phosphoribosyl-4-carboxy-5-aminoimidazole + ATP + L-Aspartate => SAICAR + ADP + Phosphate + H+  (cytosol)
   Genes: OLA52812.1

42. ADPribose ribophosphohydrolase (rxn00775_c0), EC 3.6.1.-, 3.6.1.13, 3.6.1.21
   ADPribose + H2O => AMP + 2 H+ + ribose-5-phosphate  (cytosol)
   Genes: OLA54906.1 or OLA51307.1

43. GTP:pyruvate 2-O-phosphotransferase (rxn00304_c0), EC 2.7.1.40
   Pyruvate + GTP => GDP + Phosphoenolpyruvate + H+  (cytosol)
   Genes: OLA54669.1

44. ATP:GTP 3'-diphosphotransferase (rxn00303_c0), EC 2.7.6.5
   ATP + GTP => Guanosine 5'-triphosphate,3'-diphosphate + AMP + 2 H+  (cytosol)
   Genes: OLA51390.1 or OLA53219.1 or OLA54889.1

45. GTP phosphohydrolase (vesicle-releasing) (rxn00241_c0), EC 3.6.1.15, 3.6.1.5, 3.6.5.1
   H2O + GTP => Phosphate + GDP + H+  (cytosol)
   Genes: OLA52765.1

46. 2'-Deoxyadenosine 5'-monophosphate phosphohydrolase (rxn01507_c0), EC 3.1.3.5
   H2O + dAMP => Phosphate + Deoxyadenosine  (cytosol)
   Genes: OLA49501.1

47. 2'-Deoxyguanosine 5'-diphosphate:oxidized-thioredoxin 2'-oxidoreductase (rxn05233_c0), EC 1.17.4.1
   GDP + trdrd => H2O + dGDP + trdox  (cytosol)
   Genes: OLA53831.1

48. ATP:carbamate phosphotransferase (rxn00114_c0), EC 2.7.2.2
   ATP + CO2 + NH3 <=> ADP + 2 H+ + Carbamoylphosphate  (cytosol)
   Genes: OLA54575.1

49. 2'-Deoxyinosine-5'-triphosphate pyrophosphohydrolase (rxn02518_c0), EC 3.6.1.-, 3.6.1.19
   dITP + H2O => dIMP + PPi + 2 H+  (cytosol)
   Genes: OLA57459.1

50. 2'-Deoxyadenosine 5'-triphosphate:oxydized-thioredoxin 2'-oxidoreductase (rxn05232_c0), EC 1.17.4.2
   ATP + trdrd => H2O + dATP + trdox  (cytosol)
   Genes: OLA50608.1 or OLA54475.1 or OLA51397.1 or OLA51722.1

51. rxn04457 (rxn04457_c0)
   5-Hydroxy-2-oxo-4-ureido-2,5-dihydro-1H-imidazole-5-carboxylate => (R)-Allantoin + CO2  (cytosol)

Genes: OLA48937.1, OLA50607.1, OLA52790.1, OLA51391.1, OLA57459.1, OLA51390.1, OLA52214.1, OLA49501.1, OLA54669.1, OLA51174.1, OLA50608.1, OLA54475.1, OLA51397.1, OLA51722.1, OLA52789.1, OLA52791.1, OLA52788.1, OLA52590.1, OLA52498.1, OLA53680.1, OLA52812.1, OLA56292.1, OLA53822.1, OLA55694.1, OLA54906.1, OLA51307.1, OLA55724.1, OLA53219.1, OLA54889.1, OLA55695.1, OLA53821.1, OLA53824.1, OLA51392.1, OLA52765.1, OLA53538.1, OLA53831.1, OLA54575.1, OLA55696.1, OLA54670.1